One subsystem of MALME_3M_Zielinski_2017_core (PhysiCelldFBA/dfba_sbml_models), a genome-scale metabolic model of Homo sapiens: 21 reactions and 22 genes.
The model file names no subsystems; reactions are grouped by the subsystem or pathway that their identifiers have in BiGG, VMH, KEGG or MetaCyc, so a group may be only a fragment of its pathway.

1. isoleucine transaminase, EC 2.6.1.42
   2-Oxoglutarate + L-Isoleucine <=> (S)-3-Methyl-2-oxopentanoate + L-Glutamate  (cytosol)
   Genes: BCAT1

2. leucine transaminase, EC 2.6.1.42, 2.6.1.6, 2.6.1.67
   2-Oxoglutarate + L-Leucine <=> 4-Methyl-2-oxopentanoate + L-Glutamate  (cytosol)
   Genes: BCAT1

3. valine transaminase, EC 2.6.1.42, 2.6.1.6
   2-Oxoglutarate + L-Valine <=> 3-Methyl-2-oxobutanoate + L-Glutamate  (cytosol)
   Genes: BCAT1

4. 2-oxoisovalerate dehydrogenase (acylating; 4-methyl-2-oxopentaoate), mitochondrial, EC 1.2.1, 1.2.1.25
   4-Methyl-2-oxopentanoate + CoA + NAD+ => CO2 + Isovaleryl-CoA + NADH  (mitochondrion)
   Genes: (BCKDHA and BCKDHB and DBT and DLD) or (BCKDHA and BCKDHB and DBT and DLD)

5. acyl-CoA dehydrogenase (isovaleryl-CoA), mitochondrial, EC 1.3.8.4, 1.3.8.7, 1.3.99.10
   FAD + Isovaleryl-CoA => 3-Methylbut-2-enoyl-CoA + FADH2  (mitochondrion)
   Genes: IVD

6. methylcrotonoyl-CoA carboxylase, mitochondrial, EC 6.4.1.4
   3-Methylbut-2-enoyl-CoA + ATP + Bicarbonate <=> 3-Methylglutaconyl-CoA + ADP + H+ + Phosphate  (mitochondrion)
   Genes: MCCC1 and MCCC2

7. methylglutaconyl-CoA hydratase (reversible), mitochondrial, EC 4.2.1.18
   3-Methylglutaconyl-CoA + H2O <=> Hydroxymethylglutaryl-CoA  (mitochondrion)
   Genes: AUH

8. 2-oxoisovalerate dehydrogenase (acylating; 3-methyl-2-oxobutanoate), mitochondrial, EC 1.2.1.25
   3-Methyl-2-oxobutanoate + CoA + NAD+ => CO2 + Isobutyryl-CoA + NADH  (mitochondrion)
   Genes: (BCKDHA and BCKDHB and DBT and DLD) or (BCKDHA and BCKDHB and DBT and DLD)

9. acyl-CoA dehydrogenase (isobutyryl-CoA), mitochondrial, EC 1.3.8, 1.3.99.3
   FAD + Isobutyryl-CoA => 2-Methylprop-2-enoyl-CoA + FADH2  (mitochondrion)
   Genes: ACADM or ACAD8

10. 3-hydroxyacyl-CoA dehydratase (3-hydroxyisobutyryl-CoA) (mitochondria), EC 4.2.1.17
   2-Methylprop-2-enoyl-CoA + H2O <=> (S)-3-Hydroxyisobutyryl-CoA  (mitochondrion)
   Genes: ECHS1 or (HADHA and HADHB)

11. 3-hydroxyisobutyryl-CoA hydrolase, mitochondrial, EC 3.1.2.4
   (S)-3-Hydroxyisobutyryl-CoA + H2O => 3-Hydroxy-2-methylpropanoate + CoA + H+  (mitochondrion)

12. 3-hydroxyisobutyrate dehydrogenase, mitochondrial, EC 1.1.1.31
   3-Hydroxy-2-methylpropanoate + NAD+ <=> 2-Methyl-3-oxopropanoate + H+ + NADH  (mitochondrion)
   Genes: HIBADH

13. malonate-semialdehyde dehydrogenase (acetylating), mitochondrial, EC 1.2.1.18
   2-Methyl-3-oxopropanoate + CoA + NAD+ => H+ + (R)-Methylmalonyl-CoA + NADH  (mitochondrion)

14. methylmalonyl-CoA epimerase/racemase, EC 5.1.99.1
   (R)-Methylmalonyl-CoA <=> (S)-Methylmalonyl-CoA  (mitochondrion)
   Genes: MCEE

15. methylmalonyl-CoA mutase, EC 5.4.99.2
   (R)-Methylmalonyl-CoA <=> Succinyl-CoA  (mitochondrion)
   Genes: MMUT

16. 2-oxoisovalerate dehydrogenase (acylating; 3-methyl-2-oxopentanoate), mitochondrial, EC 1.2.1, 1.2.1.25
   (S)-3-Methyl-2-oxopentanoate + CoA + NAD+ => 2-Methylbutanoyl-CoA + CO2 + NADH  (mitochondrion)
   Genes: (BCKDHA and BCKDHB and DBT and DLD) or (BCKDHA and BCKDHB and DBT and DLD)

17. acyl-CoA dehydrogenase (2-methylbutanoyl-CoA), mitochondrial, EC 1.3.99.3
   2-Methylbutanoyl-CoA + FAD => trans-2-Methylbut-2-enoyl-CoA + FADH2  (mitochondrion)
   Genes: ACADSB or ACADM

18. 2-Methylprop-2-enoyl-CoA (2-Methylbut-2-enoyl-CoA), mitochondrial, EC 4.2.1.17
   trans-2-Methylbut-2-enoyl-CoA + H2O <=> (S)-3-Hydroxy-2-methylbutyryl-CoA  (mitochondrion)
   Genes: ECHS1 or (HADHA and HADHB)

19. 3-hydroxyacyl-CoA dehydrogenase (2-Methylacetoacetyl-CoA), mitochondrial, EC 1.1.1.178, 1.1.1.35
   (S)-3-Hydroxy-2-methylbutyryl-CoA + NAD+ <=> 2-Methyl-3-acetoacetyl-CoA + H+ + NADH  (mitochondrion)
   Genes: HSD17B10

20. acetyl-CoA C-acetyltransferase, mitochondrial, EC 2.3.1.16, 2.3.1.9
   2-Methyl-3-acetoacetyl-CoA + CoA <=> Acetyl-CoA + Propanoyl-CoA  (mitochondrion)
   Genes: ACAT1

21. Propionyl-CoA carboxylase, mitochondrial, EC 6.4.1.3
   ATP + Bicarbonate + Propanoyl-CoA => ADP + H+ + (S)-Methylmalonyl-CoA + Phosphate  (mitochondrion)
   Genes: PCCA and PCCB

Subsystem: Valine, leucine, and isoleucine metabolism